AGORA2 Salmonella enterica subsp enterica serovar Newport str CVM 19447: Purine synthesis
Organism: Salmonella enterica subsp enterica serovar Newport str CVM 19447
13 reactions and 14 genes.

- N6-(1,2-Dicarboxyethyl)-AMP <-> AMP + Fumarate in the cytosol. adenylsuccinate lyase (EC 4.3.2.2), encoded by (WP_000423763.1 or SEEN447_RS37010) or (WP_000423763.1 or SEEN447_RS37010).
- (S)-2-[5-Amino-1-(5-phospho-D-ribosyl)imidazole-4-carboxamido]succinate <-> 5-Amino-1-(5-Phospho-D-ribosyl)imidazole-4-carboxamide + Fumarate in the cytosol. adenylosuccinate lyase (EC 4.3.2.2), encoded by (WP_000423763.1 or SEEN447_RS37010) or (WP_000423763.1 or SEEN447_RS37010).
- 10-Formyltetrahydrofolate + 5-Amino-1-(5-Phospho-D-ribosyl)imidazole-4-carboxamide <-> 5-Formamido-1-(5-phospho-D-ribosyl)imidazole-4-carboxamide + 5,6,7,8-Tetrahydrofolate in the cytosol. Phosphoribosylaminoimidazolecarboxamide Formyltransferase (EC 2.1.2.3), encoded by 796737.3.3063_12.peg.
- Water + IMP <-> 5-Formamido-1-(5-phospho-D-ribosyl)imidazole-4-carboxamide in the cytosol. IMP Cyclohydrolase (EC 2.1.2.3, 3.5.4.10), encoded by 796737.3.3063_12.peg.
- L-glutamine + Water + 5-Phospho-alpha-D-ribose 1-diphosphate -> L-glutamate + Diphosphate + 5-Phospho-beta-D-ribosylamine in the cytosol. Glutamine Phosphoribosyldiphosphate Amidotransferase (EC 2.4.2.14), encoded by 796737.3.715.peg.
- ATP + Glycine + 5-Phospho-beta-D-ribosylamine -> ADP + N1-(5-Phospho-D-ribosyl)glycinamide + proton + hydrogenphosphate in the cytosol. phosphoribosylglycinamide synthetase (EC 6.3.4.13), encoded by 796737.3.3062.peg.
- 10-Formyltetrahydrofolate + N1-(5-Phospho-D-ribosyl)glycinamide -> N2-Formyl-N1-(5-phospho-D-ribosyl)glycinamide + proton + 5,6,7,8-Tetrahydrofolate in the cytosol. phosphoribosylglycinamide formyltransferase, irreversible (EC 2.1.2.2), encoded by 796737.3.2234_4.peg or 796737.3.3990_3.peg.
- ATP + N2-Formyl-N1-(5-phospho-D-ribosyl)glycinamide + L-glutamine + Water -> ADP + 2-(Formamido)-N1-(5-phospho-D-ribosyl)acetamidine + L-glutamate + proton + hydrogenphosphate in the cytosol. Phosphoribosylformylglycinamidine Synthase (EC 6.3.5.3), encoded by 796737.3.3918_5_6.peg or 796737.3.3918_5_6.peg.
- ATP + 2-(Formamido)-N1-(5-phospho-D-ribosyl)acetamidine -> ADP + 5-amino-1-(5-phospho-D-ribosyl)imidazole + 2 proton + hydrogenphosphate in the cytosol. phosphoribosylaminoimidazole synthase (EC 6.3.3.1), encoded by 796737.3.3991_8.peg.
- 5-amino-1-(5-phospho-D-ribosyl)imidazole + ATP + Bicarbonate -> 5-amino-1-(5-phospho-D-ribosyl)imidazole-4-carboxylate + ADP + proton + hydrogenphosphate in the cytosol. Phosphoribosylaminoimidazole carboxylase (EC 4.1.1.21), encoded by 796737.3.1088_9.peg.
- 5-amino-1-(5-phospho-D-ribosyl)imidazole-4-carboxylate + L-aspartate + ATP -> (S)-2-[5-Amino-1-(5-phospho-D-ribosyl)imidazole-4-carboxamido]succinate + ADP + proton + hydrogenphosphate in the cytosol. phosphoribosylaminoimidazolesuccinocarboxamide synthase (EC 6.3.2.6), encoded by 796737.3.4006_10.peg.
- ATP + Formate + N1-(5-Phospho-D-ribosyl)glycinamide -> ADP + N2-Formyl-N1-(5-phospho-D-ribosyl)glycinamide + proton + hydrogenphosphate in the cytosol. GAR transformylase-T (EC 2.1.2.-), encoded by SEEN447_RS33940 or WP_000173429.1.
- ATP + Inosine -> ADP + proton + IMP in the cytosol. Insosine Kinase (EC 2.7.1.73), encoded by SEEN447_RS28850.